A KEGG organism pathway
Organism: Kutzneria albida (Prokaryotes > Bacteria > Actinomycetota > Kutzneria) (part 1 of 2)
Genes are placed on KEGG's reference pathway by orthology. The organism may not use every step.

Reaction sequence 1
1. Cob(II)yrinate a,c diamide => Adenosyl cobyrinate a,c diamide. 2 ATP + 2 Cob(II)yrinate a,c diamide + [Reduced NADPH---hemoprotein reductase] <=> 2 Triphosphate + 2 Adenosyl cobyrinate a,c diamide + [Oxidized NADPH---hemoprotein reductase] (R12184, EC 2.5.1.17). Catalysed by cob(I)alamin adenosyltransferase: KALB_7601; cob(I)alamin adenosyltransferase: KALB_7237.
2. Adenosyl cobyrinate a,c diamide => Adenosyl cobyrinate hexaamide. Adenosyl cobyrinate a,c diamide + 4 L-Glutamine + 4 ATP + 4 H2O <=> Adenosyl cobyrinate hexaamide + 4 L-Glutamate + 4 Orthophosphate + 4 ADP (R05225, EC 6.3.5.10). Catalysed by adenosylcobyric acid synthase: KALB_7274.
3. Adenosyl cobyrinate hexaamide => Adenosyl cobinamide. ATP + Adenosyl cobyrinate hexaamide + (R)-1-Aminopropan-2-ol <=> ADP + Orthophosphate + Adenosyl cobinamide (R07302, EC 6.3.1.10). Catalysed by adenosylcobinamide-phosphate synthase: KALB_1048.
4. Adenosyl cobinamide => Adenosyl cobinamide phosphate. Adenosyl cobinamide + ATP <=> Adenosyl cobinamide phosphate + ADP (R05221, EC 2.7.1.156). Catalysed by adenosylcobinamide kinase / adenosylcobinamide-phosphate guanylyltransferase: KALB_1954. Alternatively: Adenosyl cobinamide + GTP <=> Adenosyl cobinamide phosphate + GDP (R06558, EC 2.7.1.156). Catalysed by adenosylcobinamide kinase / adenosylcobinamide-phosphate guanylyltransferase: KALB_1954.
Alternative to steps 3-4: Adenosyl cobyrinate hexaamide => Adenosyl cobinamide phosphate. Adenosyl cobyrinate hexaamide + D-1-Aminopropan-2-ol O-phosphate + ATP <=> Adenosyl cobinamide phosphate + ADP + Orthophosphate (R06529, EC 6.3.1.10). Catalysed by adenosylcobinamide-phosphate synthase: KALB_1048.
5. Adenosyl cobinamide phosphate => Adenosine-GDP-cobinamide. Adenosyl cobinamide phosphate + GTP <=> Adenosine-GDP-cobinamide + Diphosphate (R05222, EC 2.7.7.62). Catalysed by adenosylcobinamide kinase / adenosylcobinamide-phosphate guanylyltransferase: KALB_1954.
6. New starting compound: Dimethylbenzimidazole => N1-(5-Phospho-alpha-D-ribosyl)-5,6-dimethylbenzimidazole. Nicotinate D-ribonucleotide + Dimethylbenzimidazole <=> Nicotinate + N1-(5-Phospho-alpha-D-ribosyl)-5,6-dimethylbenzimidazole + H+ (R04148, EC 2.4.2.21). Catalysed by nicotinate-nucleotide--dimethylbenzimidazole phosphoribosyltransferase: KALB_1953.
7. N1-(5-Phospho-alpha-D-ribosyl)-5,6-dimethylbenzimidazole => alpha-Ribazole. N1-(5-Phospho-alpha-D-ribosyl)-5,6-dimethylbenzimidazole + H2O <=> alpha-Ribazole + Orthophosphate (R04594, EC 3.1.3.73). Catalysed by ribonuclease H / adenosylcobalamin/alpha-ribazole phosphatase: KALB_1056.
8. Adenosine-GDP-cobinamide + alpha-Ribazole => Cobamide coenzyme. Cobamide coenzyme + GMP <=> Adenosine-GDP-cobinamide + alpha-Ribazole (R05223, EC 2.7.8.26). Catalysed by adenosylcobinamide-GDP ribazoletransferase: KALB_1952.

Reaction sequence 2
1. L-Glutamyl-tRNA(Glu) => (S)-4-Amino-5-oxopentanoate. L-Glutamyl-tRNA(Glu) + NADPH + H+ <=> (S)-4-Amino-5-oxopentanoate + tRNA(Glu) + NADP+ (R04109, EC 1.2.1.70). Catalysed by glutamyl-tRNA reductase: KALB_8349.
2. (S)-4-Amino-5-oxopentanoate => 5-Aminolevulinate. 5-Aminolevulinate <=> (S)-4-Amino-5-oxopentanoate (R02272, EC 5.4.3.8). Catalysed by glutamate-1-semialdehyde 2,1-aminomutase: KALB_8330, KALB_8419.
3. 5-Aminolevulinate => Porphobilinogen. 2 5-Aminolevulinate <=> Porphobilinogen + 2 H2O (R00036, EC 4.2.1.24). Catalysed by porphobilinogen synthase: KALB_8346.
4. Porphobilinogen => Hydroxymethylbilane. 4 Porphobilinogen + H2O <=> Hydroxymethylbilane + 4 Ammonia (R00084, EC 2.5.1.61). Catalysed by hydroxymethylbilane synthase: KALB_8348.
5. Hydroxymethylbilane => Uroporphyrinogen III. Hydroxymethylbilane <=> Uroporphyrinogen III + H2O (R03165, EC 4.2.1.75). Catalysed by uroporphyrinogen-III synthase: KALB_1014; uroporphyrinogen III methyltransferase / synthase: KALB_8347.
6. Uroporphyrinogen III => Coproporphyrinogen III. Uroporphyrinogen III <=> Coproporphyrinogen III + 4 CO2 (R03197, EC 4.1.1.37). Catalysed by uroporphyrinogen decarboxylase: KALB_6808.
7. Coproporphyrinogen III => Coproporphyrin III. Coproporphyrinogen III + 3 Oxygen <=> Coproporphyrin III + 3 Hydrogen peroxide (R04178, EC 1.3.3.15). Catalysed by protoporphyrinogen/coproporphyrinogen III oxidase: KALB_1818, KALB_6807.
8. Coproporphyrin III => Fe-coproporphyrin III. Fe-coproporphyrin III + 2 H+ <=> Coproporphyrin III + Fe2+ (R11329, EC 4.99.1.9). Catalysed by protoporphyrin/coproporphyrin ferrochelatase: KALB_3004.
9. Fe-coproporphyrin III => Heme. Fe-coproporphyrin III + 2 Hydrogen peroxide <=> Heme + 2 CO2 + 4 H2O (R11522, EC 1.3.98.5). Catalysed by hydrogen peroxide-dependent heme synthase: KALB_6806.

Reaction sequence 3
1. L-Glutamyl-tRNA(Glu) => (S)-4-Amino-5-oxopentanoate. Reaction R04109 (KALB_8349), as in step 1 of reaction sequence 2.
2. (S)-4-Amino-5-oxopentanoate => 5-Aminolevulinate. Reaction R02272 (KALB_8330, KALB_8419), as in step 2 of reaction sequence 2.
3. 5-Aminolevulinate => Porphobilinogen. Reaction R00036 (KALB_8346), as in step 3 of reaction sequence 2.
4. Porphobilinogen => Hydroxymethylbilane. Reaction R00084 (KALB_8348), as in step 4 of reaction sequence 2.
5. Hydroxymethylbilane => Uroporphyrinogen III. Reaction R03165 (KALB_1014, KALB_8347), as in step 5 of reaction sequence 2.
6. Uroporphyrinogen III => Precorrin 2. 2 S-Adenosyl-L-methionine + Uroporphyrinogen III <=> 2 S-Adenosyl-L-homocysteine + Precorrin 2 (R03194, EC 2.1.1.107). Catalysed by uroporphyrin-III C-methyltransferase / precorrin-2 dehydrogenase / sirohydrochlorin ferrochelatase: KALB_7225; uroporphyrin-III C-methyltransferase: KALB_1455; uroporphyrinogen III methyltransferase / synthase: KALB_8347.
7. Precorrin 2 => Sirohydrochlorin. Precorrin 2 + NAD+ <=> Sirohydrochlorin + NADH + H+ (R03947, EC 1.3.1.76). Catalysed by uroporphyrin-III C-methyltransferase / precorrin-2 dehydrogenase / sirohydrochlorin ferrochelatase: KALB_7225.
8. Sirohydrochlorin => Siroheme. Siroheme + 2 H+ <=> Fe2+ + Sirohydrochlorin (R02864, EC 4.99.1.4). Catalysed by uroporphyrin-III C-methyltransferase / precorrin-2 dehydrogenase / sirohydrochlorin ferrochelatase: KALB_7225.

Reaction sequence 4
1. L-Aspartate => Iminoaspartate. L-Aspartate + Oxygen <=> Iminoaspartate + Hydrogen peroxide (R00481, EC 1.4.3.16). Catalysed by L-aspartate oxidase: KALB_7071.
2. Iminoaspartate => Quinolinate. Quinolinate + 2 H2O + Orthophosphate <=> Iminoaspartate + Glycerone phosphate (R04292, EC 2.5.1.72). Catalysed by quinolinate synthase: KALB_7072.
3. Quinolinate => Nicotinate D-ribonucleotide. Nicotinate D-ribonucleotide + Diphosphate + CO2 <=> Quinolinate + 5-Phospho-alpha-D-ribose 1-diphosphate (R03348, EC 2.4.2.19). Catalysed by nicotinate-nucleotide pyrophosphorylase (carboxylating): KALB_7070.
4. Nicotinate D-ribonucleotide => Deamino-NAD+. ATP + Nicotinate D-ribonucleotide <=> Diphosphate + Deamino-NAD+ (R03005, EC 2.7.7.18). Catalysed by nicotinate-nucleotide adenylyltransferase: KALB_1624.
5. Deamino-NAD+ => NAD+. ATP + Deamino-NAD+ + Ammonia <=> AMP + Diphosphate + NAD+ (R00189, EC 6.3.1.5). Catalysed by NAD+ synthase: KALB_2490. Alternatively: ATP + Deamino-NAD+ + L-Glutamine + H2O <=> AMP + Diphosphate + NAD+ + L-Glutamate (R00257, EC 6.3.5.1). Catalysed by NAD+ synthase (glutamine-hydrolysing): KALB_1074.

Reaction sequence 5
1. UMP <=> UDP. ATP + UMP <=> ADP + UDP (R00158, EC 2.7.4.22). Catalysed by uridylate kinase: KALB_7298.
2. UDP <=> UTP. ATP + UDP <=> ADP + UTP (R00156, EC 2.7.4.6). Catalysed by nucleoside-diphosphate kinase: KALB_1596, KALB_690.
3. UTP => CTP. ATP + UTP + Ammonia <=> ADP + Orthophosphate + CTP (R00571, EC 6.3.4.2). Catalysed by CTP synthase: KALB_6436. Alternatively: ATP + UTP + L-Glutamine + H2O <=> ADP + Orthophosphate + CTP + L-Glutamate (R00573, EC 6.3.4.2). Catalysed by CTP synthase: KALB_6436.
4. CTP <=> CDP. ATP + CDP <=> ADP + CTP (R00570, EC 2.7.4.6). Catalysed by nucleoside-diphosphate kinase: KALB_1596, KALB_690.

Reaction sequence 6
1. L-Valine <=> 3-Methyl-2-oxobutanoic acid. L-Valine + 2-Oxoglutarate <=> 3-Methyl-2-oxobutanoic acid + L-Glutamate (R01214, EC 2.6.1.42). Catalysed by branched-chain amino acid aminotransferase: KALB_1950, KALB_4444, KALB_6128.
2. 3-Methyl-2-oxobutanoic acid => 2-Dehydropantoate. 5,10-Methylenetetrahydrofolate + 3-Methyl-2-oxobutanoic acid + H2O <=> Tetrahydrofolate + 2-Dehydropantoate (R01226, EC 2.1.2.11). Catalysed by 3-methyl-2-oxobutanoate hydroxymethyltransferase: KALB_1072.
3. 2-Dehydropantoate => (R)-Pantoate. (R)-Pantoate + NADP+ <=> 2-Dehydropantoate + NADPH + H+ (R02472, EC 1.1.1.169). Catalysed by 2-dehydropantoate 2-reductase: KALB_5720.
4. New starting compound: L-Aspartate => beta-Alanine. L-Aspartate <=> beta-Alanine + CO2 (R00489, EC 4.1.1.11). Catalysed by aspartate 1-decarboxylase: KALB_2184, KALB_372.
5. (R)-Pantoate + beta-Alanine => Pantothenate. ATP + (R)-Pantoate + beta-Alanine <=> AMP + Diphosphate + Pantothenate (R02473, EC 6.3.2.1). Catalysed by pantoate--beta-alanine ligase: KALB_371, KALB_3894.

Reaction sequence 7
1. Pantothenate => D-4'-Phosphopantothenate. ATP + Pantothenate <=> ADP + D-4'-Phosphopantothenate (R03018, EC 2.7.1.33). Catalysed by type I pantothenate kinase: KALB_207; type III pantothenate kinase: KALB_373.
2. D-4'-Phosphopantothenate => (R)-4'-Phosphopantothenoyl-L-cysteine. CTP + D-4'-Phosphopantothenate + L-Cysteine <=> CMP + Diphosphate + (R)-4'-Phosphopantothenoyl-L-cysteine (R04231, EC 6.3.2.5). Catalysed by phosphopantothenoylcysteine decarboxylase / phosphopantothenate---cysteine ligase: KALB_2762.
3. (R)-4'-Phosphopantothenoyl-L-cysteine => Pantetheine 4'-phosphate. (R)-4'-Phosphopantothenoyl-L-cysteine <=> Pantetheine 4'-phosphate + CO2 (R03269, EC 4.1.1.36). Catalysed by phosphopantothenoylcysteine decarboxylase / phosphopantothenate---cysteine ligase: KALB_2762.
4. Pantetheine 4'-phosphate => Dephospho-CoA. ATP + Pantetheine 4'-phosphate <=> Diphosphate + Dephospho-CoA (R03035, EC 2.7.7.3). Catalysed by pantetheine-phosphate adenylyltransferase: KALB_5649, KALB_7359.
5. Dephospho-CoA => CoA. ATP + Dephospho-CoA <=> ADP + CoA (R00130, EC 2.7.1.24). Catalysed by dephospho-CoA kinase: KALB_2620.

Reaction sequence 8
1. Pimeloyl-[acyl-carrier protein] => 8-Amino-7-oxononanoate. Pimeloyl-[acyl-carrier protein] + L-Alanine <=> 8-Amino-7-oxononanoate + Acyl-carrier protein + CO2 (R10124, EC 2.3.1.47). Catalysed by 8-amino-7-oxononanoate synthase: KALB_7241.
2. New starting compound: Pimeloyl-CoA => 8-Amino-7-oxononanoate. Pimeloyl-CoA + L-Alanine <=> 8-Amino-7-oxononanoate + CoA + CO2 (R03210, EC 2.3.1.47). Catalysed by 8-amino-7-oxononanoate synthase: KALB_7241.
3. 8-Amino-7-oxononanoate => 7,8-Diaminononanoate. S-Adenosyl-L-methionine + 8-Amino-7-oxononanoate <=> S-Adenosyl-4-methylthio-2-oxobutanoate + 7,8-Diaminononanoate (R03231, EC 2.6.1.62). Catalysed by adenosylmethionine---8-amino-7-oxononanoate aminotransferase: KALB_7079.
4. 7,8-Diaminononanoate => Dethiobiotin. ATP + 7,8-Diaminononanoate + CO2 <=> ADP + Orthophosphate + Dethiobiotin (R03182, EC 6.3.3.3). Catalysed by dethiobiotin synthetase: KALB_7077.
5. Dethiobiotin => Biotin. Dethiobiotin + Sulfur donor + 2 S-Adenosyl-L-methionine + 2 e- + 2 H+ <=> Biotin + 2 L-Methionine + 2 5'-Deoxyadenosine (R01078, EC 2.8.1.6). Catalysed by biotin synthase: KALB_7076.

Reaction sequence 9
1. IMP => N6-(1,2-Dicarboxyethyl)-AMP. GTP + IMP + L-Aspartate <=> GDP + Orthophosphate + N6-(1,2-Dicarboxyethyl)-AMP (R01135, EC 6.3.4.4). Catalysed by adenylosuccinate synthase: KALB_8594.
2. N6-(1,2-Dicarboxyethyl)-AMP => AMP. N6-(1,2-Dicarboxyethyl)-AMP <=> Fumarate + AMP (R01083, EC 4.3.2.2). Catalysed by adenylosuccinate lyase: KALB_8571.
3. AMP => ADP. ATP + AMP <=> 2 ADP (R00127, EC 2.7.4.3). Catalysed by adenylate kinase: KALB_8202.
4. ADP => ATP. ATP + NDP <=> ADP + Nucleoside triphosphate (R00331, EC 2.7.4.6). Catalysed by nucleoside-diphosphate kinase: KALB_1596, KALB_690.

Reaction sequence 10
1. Octanoyl-[acp] => [Lipoyl-carrier protein E2]-N6-octanoyl-L-lysine. Octanoyl-[acp] + Lipoyl-carrier protein E2 <=> [Lipoyl-carrier protein E2]-N6-octanoyl-L-lysine + Acyl-carrier protein (R12427, EC 2.3.1.181). Catalysed by lipoyl(octanoyl) transferase: KALB_1938, KALB_3312.
2. [Lipoyl-carrier protein E2]-N6-octanoyl-L-lysine => Enzyme N6-(dihydrolipoyl)lysine. [Lipoyl-carrier protein E2]-N6-octanoyl-L-lysine + [Fe-S] cluster scaffold protein carrying a [4Fe-4S]2+ cluster + 2 S-Adenosyl-L-methionine + 2 Reduced [2Fe-2S] ferredoxin + 8 H+ <=> Enzyme N6-(dihydrolipoyl)lysine + [Fe-S] cluster scaffold protein + 2 Hydrogen sulfide + 4 Fe2+ + 2 L-Methionine + 2 5'-Deoxyadenosine + 2 Oxidized [2Fe-2S] ferredoxin (R12423, EC 2.8.1.8). Catalysed by lipoyl synthase: KALB_1935.
3. From the substrate of step 1: Octanoyl-[acp] => [Glycine cleavage system H]-N6-octanoyl-L-lysine. Octanoyl-[acp] + Glycine cleavage system H <=> [Glycine cleavage system H]-N6-octanoyl-L-lysine + Acyl-carrier protein (R12428, EC 2.3.1.181). Catalysed by lipoyl(octanoyl) transferase: KALB_1938, KALB_3312.
4. [Glycine cleavage system H]-N6-octanoyl-L-lysine => Dihydrolipoylprotein. [Glycine cleavage system H]-N6-octanoyl-L-lysine + [Fe-S] cluster scaffold protein carrying a [4Fe-4S]2+ cluster + 2 S-Adenosyl-L-methionine + 2 Reduced [2Fe-2S] ferredoxin + 8 H+ <=> Dihydrolipoylprotein + [Fe-S] cluster scaffold protein + 2 Hydrogen sulfide + 4 Fe2+ + 2 L-Methionine + 2 5'-Deoxyadenosine + 2 Oxidized [2Fe-2S] ferredoxin (R12424, EC 2.8.1.8). Catalysed by lipoyl synthase: KALB_1935.

Reaction sequence 11
1. Uroporphyrinogen III => Precorrin 2. Reaction R03194 (KALB_7225, KALB_1455, KALB_8347), as in step 6 of reaction sequence 3.
2. Precorrin 2 => Sirohydrochlorin. Reaction R03947 (KALB_7225), as in step 7 of reaction sequence 3.
3. Sirohydrochlorin => Cobalt-sirohydrochlorin. Sirohydrochlorin + Cobalt ion <=> Cobalt-sirohydrochlorin + 2 H+ (R05807, EC 4.99.1.3). Catalysed by sirohydrochlorin cobaltochelatase: KALB_1452.
4. Cobalt-sirohydrochlorin => Cobalt-factor III. Cobalt-sirohydrochlorin + S-Adenosyl-L-methionine <=> Cobalt-factor III + S-Adenosyl-L-homocysteine (R05808, EC 2.1.1.151). Catalysed by precorrin-2/cobalt-factor-2 C20-methyltransferase: KALB_7235.
5. Cobalt-factor III => Cobalt-precorrin 4. S-Adenosyl-L-methionine + Cobalt-factor III + Reduced acceptor <=> S-Adenosyl-L-homocysteine + Cobalt-precorrin 4 + Acceptor (R11580, EC 2.1.1.272). Catalysed by precorrin-3B C17-methyltransferase / cobalt-factor III methyltransferase: KALB_1456; cobalt-precorrin 5A hydrolase / cobalt-factor III methyltransferase / precorrin-3B C17-methyltransferase: KALB_7232.
6. Cobalt-precorrin 4 => Cobalt-precorrin 5A. Cobalt-precorrin 4 + S-Adenosyl-L-methionine <=> Cobalt-precorrin 5A + S-Adenosyl-L-homocysteine (R05810, EC 2.1.1.271). Catalysed by precorrin-4/cobalt-precorrin-4 C11-methyltransferase: KALB_1457, KALB_7234.
7. Cobalt-precorrin 5A => Cobalt-precorrin 5B. Cobalt-precorrin 5A + H2O <=> Cobalt-precorrin 5B + Acetaldehyde (R07772, EC 3.7.1.12). Catalysed by cobalt-precorrin 5A hydrolase / cobalt-factor III methyltransferase / precorrin-3B C17-methyltransferase: KALB_7232.
8. Cobalt-precorrin 5B => Cobalt-precorrin 6. Cobalt-precorrin 5B + S-Adenosyl-L-methionine <=> Cobalt-precorrin 6 + S-Adenosyl-L-homocysteine (R07773, EC 2.1.1.195). Catalysed by cobalt-precorrin-5B (C1)-methyltransferase: KALB_3259.
9. Cobalt-precorrin 6 => Cobalt-dihydro-precorrin 6. Cobalt-precorrin 6 + NADH + H+ <=> Cobalt-dihydro-precorrin 6 + NAD+ (R05812, EC 1.3.1.106). Catalysed by precorrin-6A/cobalt-precorrin-6A reductase: KALB_3253.
10. Cobalt-dihydro-precorrin 6 => Cobalt-precorrin 7. Cobalt-dihydro-precorrin 6 + S-Adenosyl-L-methionine <=> Cobalt-precorrin 7 + S-Adenosyl-L-homocysteine + CO2 (R07774, EC 2.1.1.196). Catalysed by precorrin-6B C5,15-methyltransferase / cobalt-precorrin-6B C5,C15-methyltransferase: KALB_7233.
11. Cobalt-precorrin 7 => Cobalt-precorrin 8. Cobalt-precorrin 7 + S-Adenosyl-L-methionine <=> Cobalt-precorrin 8 + S-Adenosyl-L-homocysteine (R07775, EC 2.1.1.289). Catalysed by precorrin-6B C5,15-methyltransferase / cobalt-precorrin-6B C5,C15-methyltransferase: KALB_7233.
12. Cobalt-precorrin 8 <=> Cobyrinate (R05814, EC 5.4.99.60). Catalysed by precorrin-8X/cobalt-precorrin-8 methylmutase: KALB_1458, KALB_7226.
13. Cobyrinate => Cob(II)yrinate a,c diamide. Cobyrinate + 2 L-Glutamine + 2 ATP + 2 H2O <=> Cob(II)yrinate a,c diamide + 2 L-Glutamate + 2 ADP + 2 Orthophosphate (R05815, EC 6.3.5.11). Catalysed by cobyrinic acid a,c-diamide synthase: KALB_7236.

Reaction sequence 12 (genes listed for only part of it)
1. L-Glutamate => L-Glutamyl-tRNA(Glu). tRNA(Glu) + L-Glutamate + ATP <=> L-Glutamyl-tRNA(Glu) + Diphosphate + AMP (R05578, EC 6.1.1.17). Catalysed by glutamyl-tRNA synthetase: KALB_5679, acuX1 (KALB_6558).
2. L-Glutamyl-tRNA(Glu) => (S)-4-Amino-5-oxopentanoate. Reaction R04109 (KALB_8349), as in step 1 of reaction sequence 2.
3. (S)-4-Amino-5-oxopentanoate => 5-Aminolevulinate. Reaction R02272 (KALB_8330, KALB_8419), as in step 2 of reaction sequence 2.
4. 5-Aminolevulinate => Porphobilinogen. Reaction R00036 (KALB_8346), as in step 3 of reaction sequence 2.
5. Porphobilinogen => Hydroxymethylbilane. Reaction R00084 (KALB_8348), as in step 4 of reaction sequence 2.
6. Hydroxymethylbilane => Uroporphyrinogen III. Reaction R03165 (KALB_1014, KALB_8347), as in step 5 of reaction sequence 2.
7. Uroporphyrinogen III => Coproporphyrinogen III. Reaction R03197 (KALB_6808), as in step 6 of reaction sequence 2.
8. Coproporphyrinogen III => Protoporphyrinogen IX. Reaction R03220 or R06895. No gene is listed for this step.
9. Protoporphyrinogen IX => Protoporphyrin. Protoporphyrinogen IX + 3 Oxygen <=> Protoporphyrin + 3 Hydrogen peroxide (R03222, EC 1.3.3.4). Catalysed by protoporphyrinogen/coproporphyrinogen III oxidase: KALB_1818, KALB_6807. Alternatively: Protoporphyrinogen IX + 3 Quinone <=> Protoporphyrin + 3 Hydroquinone (R09489, EC 1.3.5.3). Catalysed by menaquinone-dependent protoporphyrinogen oxidase: KALB_3647.
10. Protoporphyrin => Heme. Protoporphyrin + Fe2+ <=> Heme + 2 H+ (R00310, EC 4.98.1.1). Catalysed by protoporphyrin/coproporphyrin ferrochelatase: KALB_3004.

Reaction sequence 13 (genes listed for only part of it)
1. Uroporphyrinogen III => Precorrin 2. Reaction R03194 (KALB_7225, KALB_1455, KALB_8347), as in step 6 of reaction sequence 3.
2. Precorrin 2 => Precorrin 3A. S-Adenosyl-L-methionine + Precorrin 2 <=> S-Adenosyl-L-homocysteine + Precorrin 3A + H+ (R03948, EC 2.1.1.130). Catalysed by precorrin-2/cobalt-factor-2 C20-methyltransferase: KALB_7235.
3. Precorrin 3A => Precorrin 3B. Reaction R05217. No gene is listed for this step.
4. Precorrin 3B => Precorrin 4. S-Adenosyl-L-methionine + Precorrin 3B <=> S-Adenosyl-L-homocysteine + Precorrin 4 (R05180, EC 2.1.1.131). Catalysed by precorrin-3B C17-methyltransferase / cobalt-factor III methyltransferase: KALB_1456; cobalt-precorrin 5A hydrolase / cobalt-factor III methyltransferase / precorrin-3B C17-methyltransferase: KALB_7232.
5. Precorrin 4 => Precorrin 5. S-Adenosyl-L-methionine + Precorrin 4 <=> S-Adenosyl-L-homocysteine + Precorrin 5 (R05181, EC 2.1.1.133). Catalysed by precorrin-4/cobalt-precorrin-4 C11-methyltransferase: KALB_1457, KALB_7234.
6. Precorrin 5 => Precorrin 6X. Reaction R05219. No gene is listed for this step.
7. Precorrin 6X => Precorrin 6Y. Precorrin 6Y + NADP+ <=> Precorrin 6X + NADPH + H+ (R05150, EC 1.3.1.54). Catalysed by precorrin-6A/cobalt-precorrin-6A reductase: KALB_3253.
8. Precorrin 6Y => Precorrin 8X. 2 S-Adenosyl-L-methionine + Precorrin 6Y <=> 2 S-Adenosyl-L-homocysteine + Precorrin 8X + CO2 (R05149, EC 2.1.1.132). Catalysed by precorrin-6B C5,15-methyltransferase / cobalt-precorrin-6B C5,C15-methyltransferase: KALB_7233.
9. Precorrin 8X <=> Hydrogenobyrinate (R05177, EC 5.4.99.61). Catalysed by precorrin-8X/cobalt-precorrin-8 methylmutase: KALB_1458, KALB_7226.
10. Hydrogenobyrinate => Hydrogenobyrinate a,c diamide. Hydrogenobyrinate + 2 L-Glutamine + 2 ATP + 2 H2O <=> Hydrogenobyrinate a,c diamide + 2 Orthophosphate + 2 L-Glutamate + 2 ADP (R05224, EC 6.3.5.9). Catalysed by cobyrinic acid a,c-diamide synthase: KALB_7236.
11. Hydrogenobyrinate a,c diamide => Cob(II)yrinate a,c diamide. Hydrogenobyrinate a,c diamide + Cobalt ion + ATP + H2O <=> Cob(II)yrinate a,c diamide + Orthophosphate + ADP + H+ (R05227, EC 6.6.1.2). Catalysed by cobaltochelatase CobN: KALB_7259.

Reaction sequence 14 (genes listed for only part of it)
1. GTP => 2,5-Diamino-6-(5-phospho-D-ribosylamino)pyrimidin-4(3H)-one. GTP + 4 H2O <=> Formate + 2,5-Diamino-6-(5-phospho-D-ribosylamino)pyrimidin-4(3H)-one + 2 Orthophosphate (R00425, EC 3.5.4.25). Catalysed by GTP cyclohydrolase II: KALB_2273; 3,4-dihydroxy 2-butanone 4-phosphate synthase / GTP cyclohydrolase II: KALB_2783.
2. 2,5-Diamino-6-(5-phospho-D-ribosylamino)pyrimidin-4(3H)-one => 5-Amino-6-(5'-phosphoribosylamino)uracil. 2,5-Diamino-6-(5-phospho-D-ribosylamino)pyrimidin-4(3H)-one + H2O <=> 5-Amino-6-(5'-phosphoribosylamino)uracil + Ammonia (R03459, EC 3.5.4.26). Catalysed by diaminohydroxyphosphoribosylaminopyrimidine deaminase / 5-amino-6-(5-phosphoribosylamino)uracil reductase: KALB_2781.
3. 5-Amino-6-(5'-phosphoribosylamino)uracil => 5-Amino-6-(5'-phospho-D-ribitylamino)uracil. 5-Amino-6-(5'-phospho-D-ribitylamino)uracil + NADP+ <=> 5-Amino-6-(5'-phosphoribosylamino)uracil + NADPH + H+ (R03458, EC 1.1.1.193). Catalysed by diaminohydroxyphosphoribosylaminopyrimidine deaminase / 5-amino-6-(5-phosphoribosylamino)uracil reductase: KALB_2781.
4. 5-Amino-6-(5'-phospho-D-ribitylamino)uracil => 5-Amino-6-(1-D-ribitylamino)uracil. Reaction R07280. No gene is listed for this step.
5. New starting compound: D-Ribulose 5-phosphate => L-3,4-Dihydroxybutan-2-one 4-phosphate. D-Ribulose 5-phosphate <=> L-3,4-Dihydroxybutan-2-one 4-phosphate + Formate (R07281, EC 4.1.99.12). Catalysed by 3,4-dihydroxy 2-butanone 4-phosphate synthase / GTP cyclohydrolase II: KALB_2783.
6. 5-Amino-6-(1-D-ribitylamino)uracil + L-3,4-Dihydroxybutan-2-one 4-phosphate => 6,7-Dimethyl-8-(D-ribityl)lumazine. 5-Amino-6-(1-D-ribitylamino)uracil + L-3,4-Dihydroxybutan-2-one 4-phosphate <=> 6,7-Dimethyl-8-(D-ribityl)lumazine + 2 H2O + Orthophosphate (R04457, EC 2.5.1.78). Catalysed by 6,7-dimethyl-8-ribityllumazine synthase: KALB_2784.

This pathway is Biosynthesis of cofactors - Kutzneria albida.
KEGG pathway kal01240
Class: Pathway map
